One subsystem of AGORA2 Escherichia coli O104 H4 str 2009EL 2050, a genome-scale metabolic model of Escherichia coli O104 H4 str 2009EL 2050, version 2.01: 13 reactions and 11 genes.

reaction | equation | compartment | EC | gene rule | PMID
ATP:Pantothenate 4-Phosphotransferase | ATP + pantetheine ⇌ ADP + H+ + Pantetheine 4-phosphate | cytosol | 2.7.1.33 | 1134782.3.4994_7.peg | -
Phosphopantetheine Adenylyltransferase (Ec 2.7.7.3) | ATP + H+ + Pantetheine 4-phosphate → Dephospho-CoA + Diphosphate | cytosol | - | 1134782.3.142_15.peg | -
Dephospho Coenzyme A Kinase | ATP + Dephospho-CoA → ADP + CoA + H+ | cytosol | 2.7.1.24 | 1134782.3.4360_12.peg | -
2 dehydropantoate formaldehyde lyase 3 methyl 2 oxobutanoate forming | 2-Dehydropantoate ⇌ 3-methyl-2-oxobutanoate + formaldehyde | cytosol | - | O3M_RS24810 | -
3-methyl-2-oxobutanoate hydroxymethyltransferase | 3-methyl-2-oxobutanoate + H2O + 5,10-Methylenetetrahydrofolate → 2-Dehydropantoate + 5,6,7,8-Tetrahydrofolate | cytosol | 2.1.2.11 | 1134782.3.4327.peg | -
2-dehydropantoate 2-reductase | 2-Dehydropantoate + H+ + NADPH → NADP+ + (R)-Pantoate | cytosol | 1.1.1.169 | 1134782.3.4023.peg | -
pantothenate synthase | beta-alanine + ATP + (R)-Pantoate → AMP + H+ + (R)-Pantothenate + Diphosphate | cytosol | 6.3.2.1 | 1134782.3.4328.peg | -
Pantothenate Kinase | ATP + (R)-Pantothenate → D-4-Phosphopantothenate + ADP + H+ | cytosol | 2.7.1.33 | 1134782.3.4994_7.peg | -
Phosphopantothenate-Cysteine Ligase | D-4-Phosphopantothenate + ATP + L-cysteine → N-((R)-4-Phosphopantothenoyl)-L-cysteine + AMP + H+ + Diphosphate | cytosol | 6.3.2.-, 6.3.2.5 | O3M_RS00685 | -
Phosphopantothenoylcysteine Decarboxylase | N-((R)-4-Phosphopantothenoyl)-L-cysteine + H+ → CO2 + Pantetheine 4-phosphate | cytosol | 4.1.1.36 | 1134782.3.137.peg | -
(R)-4-Phosphopantothenate:L-Cysteine Ligase Ec:6.3.2.5 | D-4-Phosphopantothenate + CTP + L-cysteine → N-((R)-4-Phosphopantothenoyl)-L-cysteine + CMP + H+ + Diphosphate | cytosol | 6.3.2.5 | 1134782.3.137.peg | -
acyl-carrier protein synthase | apoprotein + CoA → acyl carrier protein + H+ + adenosine 3,5-bismonophosphate(4-) | cytosol | 2.7.8.7 | O3M_RS06860 | -
[acyl-carrier-protein] phosphodiesterase | acyl carrier protein + H2O → apoprotein + H+ + Pantetheine 4-phosphate | cytosol | 3.1.4.14 | O3M_RS20280 | -

Subsystem: CoA synthesis